Urea cycle in Pediococcus acidilactici MA18 5M
Subsystem of AGORA2 Pediococcus acidilactici MA18 5M, a genome-scale metabolic model of Pediococcus acidilactici MA18 5M, version 2.01. It holds 4 reactions and 4 genes.
Reactions are grouped by the subsystem they have in other AGORA2 strains.

reaction | equation | compartment | EC | gene rule | PMID
L-Glutamate 5-Semialdehyde Dehydratase (Spontaneous) | L-Glutamate 5-semialdehyde => 1-Pyrroline-5-carboxylate + H2O + H+ | cytoplasm | - | - | -
Glycine Amidinotransferase, Cytosolic | L-arginine + Glycine <=> guanidinoacetic acid + Ornithine | cytoplasm | 2.1.4.1 | WP_002831307.1 or KIW_RS03320 | -
ornithine carbamoyltransferase | Carbamoyl phosphate + Ornithine <=> L-citrulline + H+ + phosphate | cytoplasm | 2.1.3.3 | 1080365.4.28_21.peg | -
L Citrulline N5 carbamoyldihydrolase | L-citrulline + H2O + 2 H+ => CO2 + Ammonium + Ornithine | cytoplasm | - | KIW_RS00335 | -